One subsystem of Path2Models BMID000000142518, a genome-scale metabolic model of Gordonibacter pamelaeae 7-10-1-b: 20 reactions and 14 genes.
The model assigns no subsystems; reactions are grouped by the KEGG pathway of their KEGG reaction, so a group may be only a fragment of its pathway. Arrows are two-way because the pipeline did not curate directions.

- 4 H(+) + uroporphyrinogen III(8-) ⇌ 4 CO(2) + coproporphyrinogen III(4-) in the intracellular. Uroporphyrinogen-III carboxy-lyase (EC 4.1.1.37), encoded by GPA_34130. KEGG R03197.
- 2 CO(2) + 2 5'-deoxyadenosine + protoporphyrinogen(2-) + 2 L-methionine zwitterion ⇌ 2 S-adenosyl-L-methionine + coproporphyrinogen III(4-) in the intracellular. coproporphyrinogen-III:S-adenosyl-L-methionine oxidoreductase(decarboxylating) (EC 1.3.99.22), encoded by GPA_03260. KEGG R06895.
- H(+) + S-adenosyl-L-homocysteine + cobalt-factor III ⇌ S-adenosyl-L-methionine + cobalt-sirohydrochlorin in the intracellular. S-adenosyl-L-methionine:cobalt-factor-II C20-methyltransferase (EC 2.1.1.151), encoded by GPA_01660. KEGG R05808.
- S-adenosyl-L-homocysteine + cobalt-precorrin 4 ⇌ S-adenosyl-L-methionine + cobalt-precorrin 3 in the intracellular. R05809 (EC 2.1.1.131), encoded by GPA_01680. KEGG R05809.
- H(+) + precorrin-3A(7-) + S-adenosyl-L-homocysteine ⇌ S-adenosyl-L-methionine + dihydrosirohydrochlorin in the intracellular. S-adenosyl-L-methionine:precorrin-4 C20-methyltransferase (EC 2.1.1.130), encoded by GPA_01660. KEGG R03948.
- 2 H(+) + precorrin-4(8-) + S-adenosyl-L-homocysteine ⇌ precorrin-3B(7-) + S-adenosyl-L-methionine in the intracellular. S-adenosyl-L-methionine:precorrin-3B C17-methyltransferase (EC 2.1.1.131), encoded by GPA_01680. KEGG R05180.
- H(+) + NADH(2-) + sirohydrochlorin ⇌ NAD(+) + dihydrosirohydrochlorin in the intracellular. S-Adenosyl-L-methionine:uroporphyrin-III C-methyltransferase (EC 1.3.1.76, 2.1.1.107), encoded by GPA_16730. KEGG R03947.
- H(+) + cobalt-sirohydrochlorin ⇌ Co(2+) + sirohydrochlorin in the intracellular. sirohydrochlorin cobalt-lyase (EC 4.99.1.3), encoded by GPA_01640. KEGG R05807.
- H(+) + 2 H(+) + siroheme ⇌ Fe(2+) + sirohydrochlorin in the intracellular. S-Adenosyl-L-methionine:uroporphyrin-III C-methyltransferase (EC 4.99.1.4), encoded by GPA_16730. KEGG R02864.
- 2 H(+) + dioxygen + coproporphyrinogen III(4-) ⇌ 2 CO(2) + 2 H2O + protoporphyrinogen(2-) in the intracellular. Coproporphyrinogen:oxygen oxidoreductase(decarboxylating) (EC 1.3.3.3), encoded by GPA_03260. KEGG R03220.
- 4 H(+) + uroporphyrinogen I ⇌ 4 CO(2) + coproporphyrinogen I in the intracellular. Uroporphyrinogen I carboxy-lyase (EC 4.1.1.37), encoded by GPA_34130. KEGG R04972.
- H(+) + 2 H2O + porphobilinogen(1-) ⇌ 2 5-aminolevulinate in the intracellular. 5-aminolevulinate hydro-lyase (adding 5-aminolevulinate and cyclizing; porphobilinogen-forming) (EC 4.2.1.24), encoded by GPA_16630. KEGG R00036.
- 5-aminolevulinate ⇌ (S)-4-amino-5-oxopentanoic acid zwitterion in the intracellular. (S)-4-Amino-5-oxopentanoate 4,5-aminomutase (EC 5.4.3.8), encoded by GPA_16640. KEGG R02272.
- H(+) + NADPH + L-glutamyl-tRNA(Glu) ⇌ (S)-4-amino-5-oxopentanoic acid zwitterion + NADP(+) + tRNA(Glu) in the intracellular. L-glutamate-semialdehyde: NADP+ oxidoreductase(L-glutamyl-tRNA(Glu)-forming) (EC 1.2.1.70), encoded by GPA_16600. KEGG R04109.
- ATP + L-glutamate + tRNA(Glu) ⇌ diphosphate(3-) + AMP + L-glutamyl-tRNA(Glu) in the intracellular. L-glutamate:tRNA(Glu) ligase (AMP-forming) (EC 6.1.1.17, 6.1.1.24), encoded by GPA_04130. KEGG R05578.
- H(+) + precorrin-8X(7-) ⇌ hydrogenobyrinate in the intracellular. Precorrin 8X 11,12-methylmutase (EC 5.4.1.2), encoded by GPA_01810. KEGG R05177.
- cob(II)yrinate(6-) ⇌ cobalt-precorrin-8X in the intracellular. R05814 (EC 5.4.1.2), encoded by GPA_01810. KEGG R05814.
- H(+) + ATP + Cob(I)yrinate a,c diamide ⇌ adenosylcob(III)yrinate a,c-diamide + triphosphate(4-) in the intracellular. ATP:cob(I)yrinic acid-a,c-diamide Cobeta-adenosyltransferase (EC 2.5.1.17), encoded by GPA_01800 or GPA_32860. KEGG R05220.
- H(+) + cob(I)inamide + ATP ⇌ triphosphate(4-) + adenosylcobinamide in the intracellular. ATP:cobinamide Cobeta-adenosyltransferase (EC 2.5.1.17), encoded by GPA_01800 or GPA_32860. KEGG R07268.
- H(+) + acetaldehyde + Cobalt-precorrin 5B ⇌ 2 H(+) + H2O + cobalt-precorrin 5 in the intracellular. cobalt-precorrin 5A acylhydrolase (EC 3.7.1.12), encoded by GPA_01670. KEGG R07772.

Genes: GPA_03260, GPA_34130, GPA_16630, GPA_16640, GPA_16600, GPA_04130, GPA_16730, GPA_01640, GPA_01660, GPA_01680, GPA_01810, GPA_01800, GPA_32860, GPA_01670

Subsystem: Porphyrin and chlorophyll metabolism